AGORA2 Salmonella enterica subsp enterica serovar Enteritidis str CDC 2010K 1594: Aminosugar metabolism
Organism: Salmonella enterica subsp enterica serovar Enteritidis str CDC 2010K 1594
16 reactions and 16 genes.

- N-acetyl-D-glucosamine + ATP => N-acetyl-D-glucosamine 6-phosphate(2-) + ADP + H+ in the cytosol. N-Acetylglucosamine Kinase (EC 2.7.1.59), no gene assigned.
- N-acetyl-D-glucosamine 6-phosphate(2-) + H2O => Acetate + D-Glucosamine 6-phosphate in the cytosol. N-Acetylglucosamine-6-Phosphate Deacetylase (EC 3.5.1.25), encoded by SEEE1594_RS37415.
- D-Glucosamine 6-phosphate + H2O => D-Fructose 6-phosphate + Ammonium in the cytosol. Glucosamine-6-Phosphate Deaminase (EC 3.5.99.6), encoded by SEEE1594_RS37410.
- D-Fructose 6-phosphate + L-glutamine => D-Glucosamine 6-phosphate + L-glutamate in the cytosol. Glutamine-Fructose-6-Phosphate Transaminase (EC 2.6.1.16), encoded by 882874.3.1114.peg or 882874.3.4256.peg.
- N-acetyl-D-mannosamine 6-phosphate(2-) <=> N-acetyl-D-glucosamine 6-phosphate(2-) in the cytosol. N-acetylmannosamine 6-phosphate epimerase (EC 5.1.3.9), encoded by SEEE1594_RS34970 or SEEE1594_RS30900.
- N-acetylneuraminate => N-acetyl-D-mannosamine + Pyruvate in the cytosol. N-Acetylneuraminate lyase (EC 4.1.3.3), encoded by SEEE1594_RS30890.
- N-acetyl-D-mannosamine + ATP => N-acetyl-D-mannosamine 6-phosphate(2-) + ADP + H+ in the cytosol. N-Acetyl-D-Mannosamine Kinase (EC 2.7.1.60), encoded by SEEE1594_RS30905.
- H2O + UDP-N-acetyl-alpha-D-glucosamine(2-) <=> N-acetyl-D-mannosamine + H+ + UDP in the cytosol. UDP-N-acetyl-D-glucosamine 2-epimerase (Hydrolysis) (EC 3.2.1.183, 5.1.3.14, 5.1.3.7), encoded by SEEE1594_RS43140.
- CDPglucose => CDP-4-dehydro-6-deoxy-D-glucose + H2O in the cytosol. CDPglucose 4,6-hydro-lyase (EC 4.2.1.45), encoded by SEEE1594_RS38155.
- ATP + D-Glucosamine => ADP + D-Glucosamine 6-phosphate + H+ in the cytosol. Hexokinase (D-Glucosamine:ATP) (EC 2.7.1.1, 2.7.1.8), no gene assigned.
- N-Acetyl-D-glucosamine 1-phosphate + H+ + UTP => Diphosphate + UDP-N-acetyl-alpha-D-glucosamine(2-) in the cytosol. UDP-N-Acetylglucosamine Diphosphorylase (EC 2.7.7.23), encoded by 882874.3.1115_5_4.peg.
- UDP-N-acetyl-alpha-D-glucosamine(2-) <=> UDP-N-acetyl-D-mannosamine in the cytosol. UDP-N-acetylglucosamine 2-epimerase (EC 5.1.3.14), encoded by SEEE1594_RS43140.
- H2O + 2 NAD+ + UDP-N-acetyl-D-mannosamine => 3 H+ + 2 NADH + UDP-N-acetyl-D-mannosaminouronate in the cytosol. UDP-N-acetyl-D-mannosamine oxidoreductase (EC 1.1.1.336), encoded by SEEE1594_RS43145.
- UDP-N-acetyl-alpha-D-glucosamine(2-) <=> UDP-N-acetyl-D-galactosamine(2-) in the cytosol. UDP-N-Acetylglucosamine 4-Epimerase (EC 5.1.3.7), encoded by SEEE1594_RS36285 or (SEEE1594_RS36285 or SEEE1594_RS38165).
- (R)-3-Hydroxytetradecanoyl-[acyl-carrier protein] + UDP-N-acetyl-alpha-D-glucosamine(2-) <=> acyl carrier protein + UDP-3-O-(3-hydroxytetradecanoyl)-N-acetylglucosamine in the cytosol. UDP-N-acetylglucosamine acyltransferase (EC 2.3.1.129), encoded by SEEE1594_RS27145.
- Phosphoenolpyruvate + UDP-N-acetyl-alpha-D-glucosamine(2-) <=> phosphate + UDP-N-acetyl-3-O-(1-carboxyvinyl)-D-glucosamine in the cytosol. UDP-N-acetylglucosamine 1-carboxyvinyltransferase (EC 2.5.1.7), encoded by SEEE1594_RS31050.

Genes: SEEE1594_RS30890, SEEE1594_RS37415, SEEE1594_RS34970, SEEE1594_RS30900, SEEE1594_RS30905, SEEE1594_RS38155, SEEE1594_RS37410, 882874.3.1114.peg, 882874.3.4256.peg, SEEE1594_RS43145, SEEE1594_RS43140, SEEE1594_RS36285, SEEE1594_RS38165, SEEE1594_RS27145, SEEE1594_RS31050, 882874.3.1115_5_4.peg